2,4-dinitrotoluene degradation in an organism or community that the file does not name
Subsystem of filtered-Reactions.tbl (DriesClose/Validation-PaRMMoSaHN), a genome-scale metabolic model of an organism or community that the file does not name. It holds 3 reactions and 4 genes.

1. 2-Methyl-3-oxopropanoate:NAD+ oxidoreductase (CoA-propanoylating), EC 1.2.1.27
   NAD + CoA + 3-Oxo-2-methylpropanoate → CO2 + NADH + Propionyl-CoA  (cytosol)
   Genes: HFBJIN_04055 or HFBJIN_11770 or HFBJIN_13430 or HFBJIN_25270

2. 3-Oxopropanoate:NAD+ oxidoreductase (decarboxylating, CoA-acetylating), EC 1.2.1.27
   H2O + NAD + CoA + 3-Oxo-2-methylpropanoate → H+ + NADH + H2CO3 + Propionyl-CoA  (cytosol)
   Genes: HFBJIN_04055 or HFBJIN_11770 or HFBJIN_13430 or HFBJIN_25270

3. (S)-Methylmalonate semialdehyde:NAD+ oxidoreductase (CoA-propanoylating), EC 1.2.1.27
   NAD + CoA + (2S)-2-methyl-3-oxopropanoate → CO2 + NADH + Propionyl-CoA  (cytosol)
   Genes: HFBJIN_04055 or HFBJIN_11770 or HFBJIN_13430 or HFBJIN_25270

Genes: HFBJIN_04055, HFBJIN_11770, HFBJIN_13430, HFBJIN_25270